A KEGG organism pathway
Organism: Natrarchaeobaculum sulfurireducens AArc1 (Prokaryotes > Archaea > Methanobacteriota > Natrarchaeobaculum)
Derived from the reference map by orthology, which does not show that the pathway is active here.

Reaction sequence 1
(1) D-Fructose 6-phosphate => D-Glucosamine 6-phosphate. L-Glutamine + D-Fructose 6-phosphate <=> L-Glutamate + D-Glucosamine 6-phosphate (R00768, EC 2.6.1.16). Catalysed by glutamine---fructose-6-phosphate transaminase (isomerizing): AArc1_2345.
(2) D-Glucosamine 6-phosphate => alpha-D-Glucosamine 1-phosphate. alpha-D-Glucosamine 1-phosphate <=> D-Glucosamine 6-phosphate (R02060, EC 5.4.2.10). Catalysed by phosphoglucosamine mutase: AArc1_2348.
(3) alpha-D-Glucosamine 1-phosphate => N-Acetyl-alpha-D-glucosamine 1-phosphate. Acetyl-CoA + alpha-D-Glucosamine 1-phosphate <=> CoA + N-Acetyl-alpha-D-glucosamine 1-phosphate (R05332, EC 2.3.1.157). Catalysed by UDP-N-acetylglucosamine diphosphorylase / glucose-1-phosphate thymidylyltransferase / UDP-N-acetylgalactosamine diphosphorylase / glucosamine-1-phosphate N-acetyltransferase / galactosamine-1-phosphate N-acetyltransferase: AArc1_2346.
(4) N-Acetyl-alpha-D-glucosamine 1-phosphate => UDP-N-acetyl-alpha-D-glucosamine. UTP + N-Acetyl-alpha-D-glucosamine 1-phosphate <=> Diphosphate + UDP-N-acetyl-alpha-D-glucosamine (R00416, EC 2.7.7.23). Catalysed by UDP-N-acetylglucosamine diphosphorylase / glucose-1-phosphate thymidylyltransferase / UDP-N-acetylgalactosamine diphosphorylase / glucosamine-1-phosphate N-acetyltransferase / galactosamine-1-phosphate N-acetyltransferase: AArc1_2346.

Reaction sequence 2 (genes listed for only part of it)
(1) D-Fructose 6-phosphate => D-Glucosamine 6-phosphate. Reaction R00768 (AArc1_2345), as in step 1 of reaction sequence 1.
(2) D-Glucosamine 6-phosphate <=> D-Galactosamine 6-phosphate. Reaction R12220. No gene is listed for this step.
(3) D-Galactosamine 6-phosphate => alpha-D-Galactosamine 1-phosphate. Reaction R12221. No gene is listed for this step.
(4) alpha-D-Galactosamine 1-phosphate => N-Acetyl-alpha-D-galactosamine 1-phosphate. Acetyl-CoA + alpha-D-Galactosamine 1-phosphate <=> CoA + N-Acetyl-alpha-D-galactosamine 1-phosphate (R12242, EC 2.3.1.276). Catalysed by UDP-N-acetylglucosamine diphosphorylase / glucose-1-phosphate thymidylyltransferase / UDP-N-acetylgalactosamine diphosphorylase / glucosamine-1-phosphate N-acetyltransferase / galactosamine-1-phosphate N-acetyltransferase: AArc1_2346.
(5) N-Acetyl-alpha-D-galactosamine 1-phosphate => UDP-N-acetyl-D-galactosamine. UTP + N-Acetyl-alpha-D-galactosamine 1-phosphate <=> Diphosphate + UDP-N-acetyl-D-galactosamine (R10183, EC 2.7.7.83). Catalysed by UDP-N-acetylglucosamine diphosphorylase / glucose-1-phosphate thymidylyltransferase / UDP-N-acetylgalactosamine diphosphorylase / glucosamine-1-phosphate N-acetyltransferase / galactosamine-1-phosphate N-acetyltransferase: AArc1_2346.

Reaction sequence 3 (genes listed for only part of it)
(1) alpha-D-Glucose => alpha-D-Glucose 6-phosphate. ATP + alpha-D-Glucose <=> ADP + alpha-D-Glucose 6-phosphate (R01786, EC 2.7.1.2). Catalysed by glucokinase: AArc1_1899.
(2) alpha-D-Glucose 6-phosphate => D-Glucose 1-phosphate. D-Glucose 1-phosphate <=> alpha-D-Glucose 6-phosphate (R00959, EC 5.4.2.2). Catalysed by phosphomannomutase / phosphoglucomutase: AArc1_0373.
(3) D-Glucose 1-phosphate => UDP-glucose. Reaction R00289. No gene is listed for this step.

Further reactions
* D-Glucose 1-phosphate => dTDP-glucose. dTTP + D-Glucose 1-phosphate <=> Diphosphate + dTDP-glucose (R02328, EC 2.7.7.24). Catalysed by glucose-1-phosphate thymidylyltransferase: AArc1_0843, AArc1_1389, AArc1_2799; UDP-N-acetylglucosamine diphosphorylase / glucose-1-phosphate thymidylyltransferase / UDP-N-acetylgalactosamine diphosphorylase / glucosamine-1-phosphate N-acetyltransferase / galactosamine-1-phosphate N-acetyltransferase: AArc1_2346.
* D-Mannose 6-phosphate <=> D-Mannose 1-phosphate (R01818, EC 5.4.2.8). Catalysed by phosphomannomutase / phosphoglucomutase: AArc1_0373.
* N-Acetylmuramic acid alpha-1-phosphate => UDP-N-acetylmuramate. N-Acetylmuramic acid alpha-1-phosphate + UTP <=> UDP-N-acetylmuramate + Diphosphate (R11025, EC 2.7.7.99). Catalysed by N-acetyl-alpha-D-muramate 1-phosphate uridylyltransferase: AArc1_0863.
* UDP-glucose => UDP-glucuronate. UDP-glucose + H2O + 2 NAD+ <=> UDP-glucuronate + 2 NADH + 2 H+ (R00286, EC 1.1.1.22). Catalysed by UDPglucose 6-dehydrogenase: AArc1_0899.
* UDP-N-acetyl-alpha-D-glucosamine <=> UDP-N-acetyl-D-mannosamine (R00420, EC 5.1.3.14). Catalysed by UDP-N-acetylglucosamine 2-epimerase (non-hydrolysing): AArc1_1538.
* UDP-glucose <=> UDP-alpha-D-galactose (R00291, EC 5.1.3.2). Catalysed by UDP-glucose 4-epimerase: AArc1_2417.
* alpha-D-Glucose 6-phosphate <=> D-Fructose 6-phosphate (R13199, EC 5.3.1.9). Catalysed by glucose-6-phosphate isomerase: AArc1_2947.

This pathway is Biosynthesis of nucleotide sugars - Natrarchaeobaculum sulfurireducens AArc1.
KEGG pathway nan01250
Class: Pathway map

Modules complete in this genome
* UDP-GlcNAc biosynthesis, prokaryotes, Fru-6P => UDP-GlcNAc (M00909)
